Pathway: Polyketide sugar unit biosynthesis - Bacillus cereus ATCC 10987
KEGG pathway bca00523
Organism: Bacillus cereus ATCC 10987 (Prokaryotes > Bacteria > Bacilli > Bacillus)
Projected from a reference pathway through KEGG orthologs, so not all of it need apply to this organism.
Class: Metabolism > Metabolism of terpenoids and polyketides

dTDP-L-Rha biosynthesis, Glc-1P => dTDP-L-Rha (module M00793, complete in this genome):
1. D-Glucose 1-phosphate => dTDP-glucose. dTTP + D-Glucose 1-phosphate <=> Diphosphate + dTDP-glucose (R02328, EC 2.7.7.24). Catalysed by glucose-1-phosphate thymidylyltransferase: BCE_1335.
2. dTDP-glucose => dTDP-4-oxo-6-deoxy-D-glucose. dTDP-glucose <=> dTDP-4-oxo-6-deoxy-D-glucose + H2O (R06513, EC 4.2.1.46). Catalysed by dTDP-glucose 4,6-dehydratase: rfbB (BCE_1337).
3. dTDP-4-oxo-6-deoxy-D-glucose <=> dTDP-4-dehydro-beta-L-rhamnose (R06514, EC 5.1.3.13). Catalysed by dTDP-4-dehydrorhamnose 3,5-epimerase: rfbC (BCE_1336).
4. dTDP-4-dehydro-beta-L-rhamnose => dTDP-L-rhamnose. dTDP-L-rhamnose + NADP+ <=> dTDP-4-dehydro-beta-L-rhamnose + NADPH + H+ (R02777, EC 1.1.1.133). Catalysed by dTDP-4-dehydrorhamnose reductase: rfbD (BCE_1338).

Modules complete in this genome:
  dTDP-L-Rha biosynthesis, Glc-1P => dTDP-L-Rha (M00793)
